SRR9275430.asm1 (Gibbons-Lab/2021_microbiome_course_data): Nucleotides and nucleic acids
Organism: an organism or community that the file does not name
8 reactions and 3 genes.
The model file names no subsystems; reactions are grouped by the subsystem or pathway that their identifiers have in BiGG, VMH, KEGG or MetaCyc, so a group may be only a fragment of its pathway.

1. NAD kinase  GTP, EC 2.7.1.23
   GTP + NAD+ -> GDP + H+ + NADP+  (cytosol)
   Genes: k141_62_49

2. NAD kinase  dATP, EC 2.7.1.23
   DATP + NAD+ -> DADP + H+ + NADP+  (cytosol)
   Genes: k141_62_49

3. NAD kinase  dGTP, EC 2.7.1.23
   DGTP + NAD+ -> DGDP + H+ + NADP+  (cytosol)
   Genes: k141_62_49

4. NAD kinase  dCTP, EC 2.7.1.23
   DCTP + NAD+ -> DCDP + H+ + NADP+  (cytosol)
   Genes: k141_62_49

5. NAD kinase  dTTP, EC 2.7.1.23
   DTTP + NAD+ -> DTDP + H+ + NADP+  (cytosol)
   Genes: k141_62_49

6. Phosphoribosylformylglycinamidine synthase, EC 6.3.5.3
   ATP + N2-Formyl-N1-(5-phospho-D-ribosyl)glycinamide + L-Glutamine + H2O -> ADP + 2-(Formamido)-N1-(5-phospho-D-ribosyl)acetamidine + L-Glutamate + 2 H+ + Phosphate  (cytosol)
   Genes: k141_62_112

7. Phosphoribosylaminoimidazole synthetase, EC 6.3.3.1
   ATP + 2-(Formamido)-N1-(5-phospho-D-ribosyl)acetamidine -> ADP + 5-amino-1-(5-phospho-D-ribosyl)imidazole + H+ + Phosphate  (cytosol)
   Genes: k141_62_129

8. Uricase, EC 1.7.3.3
   2 H2O + O2 + Urate -> Allantoin + CO2 + Hydrogen peroxide  (cytosol)

Genes: k141_62_49, k141_62_129, k141_62_112